1122921.3 (emmamglass/ProbioticsAndWomensHealth): Vitamin B6 metabolism
Organism: Paenibacillus massiliensis 2301065 = DSM 16942
12 reactions and 13 genes.
The model file names no subsystems; reactions are grouped by the subsystem or pathway that their identifiers have in BiGG, VMH, KEGG or MetaCyc, so a group may be only a fragment of its pathway.
Identifiers like pchi:PC41400_01785 are KEGG genes, often of other species, which seem to stand in for this genome's matching genes.

1. Pyridoxine:oxygen oxidoreductase (deaminating), EC 1.1.3.12, 1.4.3.5
   Pyridoxol + O2 => Pyridoxal + H2O2  (cytosol)
   Genes: pchi:PC41400_01785 or vai:BU251_05460

2. Rxnbwi-11.D, EC 2.7.1.35
   ATP + Pyridoxal <=> ADP + Pyridoxal phosphate + H+  (cytosol)
   Genes: rsk:RSKD131_0231 or ppq:PPSQR21_043830

3. PYRIDOXINE-4-DEHYDROGENASE-RXN, EC 1.1.1.65
   NADP + Pyridoxol <=> NADPH + H+ + Pyridoxal  (cytosol)
   Genes: rru:Rru_A1059 or gma:AciX8_4547 or bur:Bcep18194_B2855 or rle:RL3415

4. Pyridoxamine:oxygen oxidoreductase (deaminating), EC 1.4.3.5
   PM + H2O + O2 => NH3 + H2O2 + Pyridoxal  (cytosol)
   Genes: pchi:PC41400_01785 or vai:BU251_05460

5. 2.7.1.35 (Plastidal), EC 2.7.1.-
   ATP + Pyridoxol <=> ADP + H+ + Pyridoxine phosphate  (cytosol)
   Genes: rsk:RSKD131_0231 or ppq:PPSQR21_043830

6. 1.4.3.5 (Plastidal)
   Pyridoxine phosphate + O2 => Pyridoxal phosphate + H2O2  (cytosol)
   Genes: pchi:PC41400_01785 or vai:BU251_05460

7. 2.7.1.35 (Plastidal)
   ATP + PM <=> ADP + H+ + Pyridoxamine phosphate  (cytosol)
   Genes: rsk:RSKD131_0231 or ppq:PPSQR21_043830

8. 1.4.3.5 (Plastidal)
   Pyridoxamine phosphate + H2O + O2 => NH3 + Pyridoxal phosphate + H2O2  (cytosol)
   Genes: pchi:PC41400_01785 or vai:BU251_05460

9. O-Phospho-4-hydroxy-L-threonine phospho-lyase (adding water), EC 4.2.3.1
   4-(Phosphonooxy)-threonine + H2O => 4-Hydroxy-L-threonine + Phosphate  (cytosol)
   Genes: tpaf:A3L08_04545 or ppy:PPE_03431

10. NAD-dependent threonine 4-phosphate dehydrogenase, EC 1.1.1.262
   NAD + 4-(Phosphonooxy)-threonine <=> 2-Amino-3-oxo-4-phosphonooxybutyrate + NADH + H+  (cytosol)
   Genes: bpdz:BBN53_07405 or rhj:HZY79_12550

11. rxn05116
   H+ + 2-Amino-3-oxo-4-phosphonooxybutyrate => 3-Amino-2-oxopropyl phosphate + CO2  (cytosol)
   Genes: bpdz:BBN53_07405 or rhj:HZY79_12550

12. O-Phospho-4-hydroxy-L-threonine:2-oxoglutarate aminotransferase, EC 2.6.1.52
   4-(Phosphonooxy)-threonine + 2-Oxoglutarate <=> 2-Oxo-3-hydroxy-4-phosphobutanoate + L-Glutamate  (cytosol)
   Genes: plen:EIM92_20030

Genes: pchi:PC41400_01785, vai:BU251_05460, rsk:RSKD131_0231, ppq:PPSQR21_043830, rru:Rru_A1059, gma:AciX8_4547, bur:Bcep18194_B2855, rle:RL3415, tpaf:A3L08_04545, ppy:PPE_03431, bpdz:BBN53_07405, rhj:HZY79_12550, plen:EIM92_20030